AGORA2 Pseudomonas stutzeri XLDN R: Others
Organism: Pseudomonas stutzeri XLDN R
3 reactions and 7 genes.
Reactions are grouped by the subsystem they have in other AGORA2 strains.

1. Malonate decarboxylase (MALDC), EC 4.1.1.89
   Malonate + H+ => Acetate + CO2  (cytoplasm)
   Genes: unknown genes and A598_RS0102800 and A598_RS0102820 and A598_RS0102810 and unknown gene and A598_RS0102805
   MetaNetX MNXR8903

2. NADPH protein-disulfide oxidoreductase (PRODTHLOX)
   NADP+ + Protein dithiol <=> H+ + NADPH + Protein disulfide  (cytoplasm)
   Genes: A598_RS0119555 or A598_RS0113910
   MetaNetX MNXR7442

3. Peptide-methionine thioredoxin-disulfide S-oxidoreductase (TRDOXOX)
   H2O + Peptide-L-methionine + Oxidized thioredoxin <=> Peptide-L-methionine (R)-S-oxide + Reduced thioredoxin  (cytoplasm)
   Genes: A598_RS0101045
   MetaNetX MNXR85179

Genes: A598_RS0102800, A598_RS0102820, A598_RS0102810, A598_RS0102805, A598_RS0119555, A598_RS0113910, A598_RS0101045